Oxidative Phosphorylation in Enterorhabdus caecimuris B7
Subsystem of EMBL GEMs Enterorhabdus caecimuris B7, a genome-scale metabolic model of Enterorhabdus caecimuris B7. It holds 10 reactions and 6 genes.
The model file names no subsystems; reactions are grouped by the subsystem or pathway that their identifiers have in BiGG, VMH, KEGG or MetaCyc, so a group may be only a fragment of its pathway.

1. Formate dehydrogenase (quinone-8: 2 protons), EC 1.2.2.1
   Formate [cytosol] + 3 H+ [cytosol] + Ubiquinone-8 [cytosol] => CO2 [cytosol] + Ubiquinol-8 [cytosol] + 2 H+ [extracellular space]
   Genes: fdhF [WP_016310465_1]

2. Hydrogenase (ubiquinone-8: 2 protons)
   2 H+ [cytosol] + H2 [cytosol] + Ubiquinone-8 [cytosol] => Ubiquinol-8 [cytosol] + 2 H+ [extracellular space]
   Genes: C811_RS07775 [WP_016308995_1] and C811_RS07780 [WP_016308996_1]

3. Hydrogenase (ubiquinone-8: 2 protons) (periplasm)
   2 H+ [cytosol] + H2 [cytosol] + Ubiquinone-8 [cytosol] => Ubiquinol-8 [cytosol] + 2 H+ [periplasm]
   Genes: C811_RS07775 [WP_016308995_1] and C811_RS07780 [WP_016308996_1]

4. Thioredoxin reductase (NADPH), EC 1.8.1.9
   H+ + Nicotinamide adenine dinucleotide phosphate - reduced + Oxidized thioredoxin => Nicotinamide adenine dinucleotide phosphate + Reduced thioredoxin  (cytosol)
   Genes: trxB [WP_016308930_1] or C811_RS11625 [WP_016309825_1] or (trxB [WP_016308930_1] and trxA [WP_016308931_1])

5. Hydrogenase (menaquinone8: 2 protons) (periplasm)
   2 H+ [cytosol] + H2 [cytosol] + Menaquinone 8 [cytosol] => Menaquinol 8 [cytosol] + 2 H+ [periplasm]
   Genes: C811_RS07775 [WP_016308995_1] and C811_RS07780 [WP_016308996_1]

6. Trithionate Reductase
   Menaquinol 8 [cytosol] + Trithionate [periplasm] => 4 H+ [cytosol] + Menaquinone 8 [cytosol] + Sulfite [periplasm] + Thiosulfate [periplasm]

7. Thiosulfate Dehydrogenase Demethylmenaquinol 8  periplasm
   2-Demethylmenaquinol 8 [cytosol] + 2 H+ [periplasm] + Thiosulfate [periplasm] => 2-Demethylmenaquinone 8 [cytosol] + 2 H+ [cytosol] + Hydrogen sulfide [periplasm] + Sulfite [periplasm]

8. Hydrogenase (Demethylmenaquinone-8: 2 protons), EC 1.18.99.1
   2-Demethylmenaquinone 8 [cytosol] + 2 H+ [cytosol] + H2 [cytosol] => 2-Demethylmenaquinol 8 [cytosol] + 2 H+ [extracellular space]
   Genes: C811_RS07775 [WP_016308995_1] and C811_RS07780 [WP_016308996_1]

9. Tetrathionate Dehydrogenase Demethylmenaquinol 8 periplasm
   2-Demethylmenaquinol 8 [cytosol] + Tetrathionate [periplasm] => 2-Demethylmenaquinone 8 [cytosol] + 2 H+ [periplasm] + 2 Thiosulfate [periplasm]

10. Hydrogenase (Demethylmenaquinone-8: 2 protons) (periplasm), EC 1.18.99.1
   2-Demethylmenaquinone 8 [cytosol] + 2 H+ [cytosol] + H2 [cytosol] => 2-Demethylmenaquinol 8 [cytosol] + 2 H+ [periplasm]
   Genes: C811_RS07775 [WP_016308995_1] and C811_RS07780 [WP_016308996_1]